Pathway: Biosynthesis of cofactors - Komagataeibacter saccharivorans (part 1 of 2)
KEGG pathway ksc01240
Organism: Komagataeibacter saccharivorans (Prokaryotes > Bacteria > Alphaproteobacteria > Komagataeibacter)
Derived from the reference map by orthology, which does not show that the pathway is active here.
Class: Pathway map

[Cobalamin biosynthesis, cobyrinate a,c-diamide => cobalamin (module M00122, complete in this genome)]
1. Cob(II)yrinate a,c diamide => Adenosyl cobyrinate a,c diamide. 2 ATP + 2 Cob(II)yrinate a,c diamide + [Reduced NADPH---hemoprotein reductase] <=> 2 Triphosphate + 2 Adenosyl cobyrinate a,c diamide + [Oxidized NADPH---hemoprotein reductase] (R12184, EC 2.5.1.17). Catalysed by cob(I)alamin adenosyltransferase: yvqK (CD178_01948); cob(I)alamin adenosyltransferase: cobO (CD178_01759).
2. Adenosyl cobyrinate a,c diamide => Adenosyl cobyrinate hexaamide. Adenosyl cobyrinate a,c diamide + 4 L-Glutamine + 4 ATP + 4 H2O <=> Adenosyl cobyrinate hexaamide + 4 L-Glutamate + 4 Orthophosphate + 4 ADP (R05225, EC 6.3.5.10). Catalysed by adenosylcobyric acid synthase: cobQ (CD178_01760), cobQ (CD178_03193).
3. Adenosyl cobyrinate hexaamide => Adenosyl cobinamide. ATP + Adenosyl cobyrinate hexaamide + (R)-1-Aminopropan-2-ol <=> ADP + Orthophosphate + Adenosyl cobinamide (R07302, EC 6.3.1.10). Catalysed by adenosylcobinamide-phosphate synthase: CD178_01761.
4. Adenosyl cobinamide => Adenosyl cobinamide phosphate. Adenosyl cobinamide + ATP <=> Adenosyl cobinamide phosphate + ADP (R05221, EC 2.7.1.156). Catalysed by adenosylcobinamide kinase / adenosylcobinamide-phosphate guanylyltransferase: cobP (CD178_01758). Alternatively: Adenosyl cobinamide + GTP <=> Adenosyl cobinamide phosphate + GDP (R06558, EC 2.7.1.156). Catalysed by adenosylcobinamide kinase / adenosylcobinamide-phosphate guanylyltransferase: cobP.
- Alternative to steps 3-4: Adenosyl cobyrinate hexaamide => Adenosyl cobinamide phosphate. Adenosyl cobyrinate hexaamide + D-1-Aminopropan-2-ol O-phosphate + ATP <=> Adenosyl cobinamide phosphate + ADP + Orthophosphate (R06529, EC 6.3.1.10). Catalysed by adenosylcobinamide-phosphate synthase: CD178_01761.
5. Adenosyl cobinamide phosphate => Adenosine-GDP-cobinamide. Adenosyl cobinamide phosphate + GTP <=> Adenosine-GDP-cobinamide + Diphosphate (R05222, EC 2.7.7.62). Catalysed by adenosylcobinamide kinase / adenosylcobinamide-phosphate guanylyltransferase: cobP.
6. New starting compound: Dimethylbenzimidazole => N1-(5-Phospho-alpha-D-ribosyl)-5,6-dimethylbenzimidazole. Nicotinate D-ribonucleotide + Dimethylbenzimidazole <=> Nicotinate + N1-(5-Phospho-alpha-D-ribosyl)-5,6-dimethylbenzimidazole + H+ (R04148, EC 2.4.2.21). Catalysed by nicotinate-nucleotide--dimethylbenzimidazole phosphoribosyltransferase: cobU (CD178_01757).
7. N1-(5-Phospho-alpha-D-ribosyl)-5,6-dimethylbenzimidazole => alpha-Ribazole. N1-(5-Phospho-alpha-D-ribosyl)-5,6-dimethylbenzimidazole + H2O <=> alpha-Ribazole + Orthophosphate (R04594, EC 3.1.3.73). Catalysed by alpha-ribazole phosphatase: cobC_2 (CD178_01059), pspB (CD178_01755).
8. Adenosine-GDP-cobinamide + alpha-Ribazole => Cobamide coenzyme. Cobamide coenzyme + GMP <=> Adenosine-GDP-cobinamide + alpha-Ribazole (R05223, EC 2.7.8.26). Catalysed by adenosylcobinamide-GDP ribazoletransferase: cobS_1 (CD178_01756).

[Pimeloyl-ACP biosynthesis, BioC-BioH pathway, malonyl-ACP => pimeloyl-ACP (module M00572, complete in this genome)]
1. Malonyl-[acyl-carrier protein] => Malonyl-[acp] methyl ester. S-Adenosyl-L-methionine + Malonyl-[acyl-carrier protein] <=> S-Adenosyl-L-homocysteine + Malonyl-[acp] methyl ester (R09543, EC 2.1.1.197). Catalysed by malonyl-CoA O-methyltransferase: bioD1 (CD178_02369).
2. Malonyl-[acp] methyl ester => 3-Ketoglutaryl-[acp] methyl ester. Malonyl-[acp] methyl ester + Malonyl-[acyl-carrier protein] <=> 3-Ketoglutaryl-[acp] methyl ester + CO2 + Acyl-carrier protein (R10115, EC 2.3.1.179). Catalysed by 3-oxoacyl-[acyl-carrier-protein] synthase II: fabF (CD178_00153).
3. 3-Ketoglutaryl-[acp] methyl ester => 3-Hydroxyglutaryl-[acp] methyl ester. 3-Ketoglutaryl-[acp] methyl ester + NADPH + H+ <=> 3-Hydroxyglutaryl-[acp] methyl ester + NADP+ (R10116, EC 1.1.1.100). Catalysed by 3-oxoacyl-[acyl-carrier protein] reductase: fabG_1 (CD178_00155), fabG_2 (CD178_00232), bdcA_1 (CD178_00307), bdcA_2 (CD178_02300).
4. 3-Hydroxyglutaryl-[acp] methyl ester => Enoylglutaryl-[acp] methyl ester. 3-Hydroxyglutaryl-[acp] methyl ester <=> Enoylglutaryl-[acp] methyl ester + H2O (R10117, EC 4.2.1.59). Catalysed by 3-hydroxyacyl-[acyl-carrier-protein] dehydratase: fabZ (CD178_00489).
5. Enoylglutaryl-[acp] methyl ester => Glutaryl-[acp] methyl ester. Enoylglutaryl-[acp] methyl ester + NADPH + H+ <=> Glutaryl-[acp] methyl ester + NADP+ (R10118, EC 1.3.1.10). Catalysed by enoyl-[acyl-carrier protein] reductase I: fabI (CD178_02336).
6. Glutaryl-[acp] methyl ester => 3-Ketopimeloyl-[acp] methyl ester. Glutaryl-[acp] methyl ester + Malonyl-[acyl-carrier protein] <=> 3-Ketopimeloyl-[acp] methyl ester + CO2 + Acyl-carrier protein (R10119, EC 2.3.1.179). Catalysed by 3-oxoacyl-[acyl-carrier-protein] synthase II: fabF.
7. 3-Ketopimeloyl-[acp] methyl ester => 3-Hydroxypimeloyl-[acp] methyl ester. 3-Ketopimeloyl-[acp] methyl ester + NADPH + H+ <=> 3-Hydroxypimeloyl-[acp] methyl ester + NADP+ (R10120, EC 1.1.1.100). Catalysed by 3-oxoacyl-[acyl-carrier protein] reductase: fabG_1, fabG_2, bdcA_1, bdcA_2.
8. 3-Hydroxypimeloyl-[acp] methyl ester => Enoylpimeloyl-[acp] methyl ester. 3-Hydroxypimeloyl-[acp] methyl ester <=> Enoylpimeloyl-[acp] methyl ester + H2O (R10121, EC 4.2.1.59). Catalysed by 3-hydroxyacyl-[acyl-carrier-protein] dehydratase: fabZ.
9. Enoylpimeloyl-[acp] methyl ester => Pimeloyl-[acyl-carrier protein] methyl ester. Enoylpimeloyl-[acp] methyl ester + NADPH + H+ <=> Pimeloyl-[acyl-carrier protein] methyl ester + NADP+ (R10122, EC 1.3.1.10). Catalysed by enoyl-[acyl-carrier protein] reductase I: fabI.
10. Pimeloyl-[acyl-carrier protein] methyl ester => Pimeloyl-[acyl-carrier protein]. Pimeloyl-[acyl-carrier protein] methyl ester + H2O <=> Pimeloyl-[acyl-carrier protein] + Methanol (R09725, EC 3.1.1.85). Catalysed by pimeloyl-[acyl-carrier protein] methyl ester esterase: CD178_02370.

[Pyrimidine ribonucleotide biosynthesis, UMP => UDP/UTP,CDP/CTP (module M00052, complete in this genome)]
1. UMP <=> UDP. ATP + UMP <=> ADP + UDP (R00158, EC 2.7.4.22). Catalysed by uridylate kinase: pyrH (CD178_00498).
2. UDP <=> UTP. ATP + UDP <=> ADP + UTP (R00156, EC 2.7.4.6). Catalysed by nucleoside-diphosphate kinase: ndk (CD178_00390).
3. UTP => CTP. ATP + UTP + Ammonia <=> ADP + Orthophosphate + CTP (R00571, EC 6.3.4.2). Catalysed by CTP synthase: pyrG_1 (CD178_00233), pyrG_2 (CD178_02176). Alternatively: ATP + UTP + L-Glutamine + H2O <=> ADP + Orthophosphate + CTP + L-Glutamate (R00573, EC 6.3.4.2). Catalysed by CTP synthase: pyrG_1, pyrG_2.
4. CTP <=> CDP. ATP + CDP <=> ADP + CTP (R00570, EC 2.7.4.6). Catalysed by nucleoside-diphosphate kinase: ndk.

[NAD biosynthesis, aspartate => quinolinate => NAD (module M00115, complete in this genome)]
1. L-Aspartate => Iminoaspartate. L-Aspartate + Oxygen <=> Iminoaspartate + Hydrogen peroxide (R00481, EC 1.4.3.16). Catalysed by L-aspartate oxidase: nadB (CD178_03039).
2. Iminoaspartate => Quinolinate. Quinolinate + 2 H2O + Orthophosphate <=> Iminoaspartate + Glycerone phosphate (R04292, EC 2.5.1.72). Catalysed by quinolinate synthase: nadA (CD178_03038).
3. Quinolinate => Nicotinate D-ribonucleotide. Nicotinate D-ribonucleotide + Diphosphate + CO2 <=> Quinolinate + 5-Phospho-alpha-D-ribose 1-diphosphate (R03348, EC 2.4.2.19). Catalysed by nicotinate-nucleotide pyrophosphorylase (carboxylating): nadC (CD178_03040).
4. Nicotinate D-ribonucleotide => Deamino-NAD+. ATP + Nicotinate D-ribonucleotide <=> Diphosphate + Deamino-NAD+ (R03005, EC 2.7.7.18). Catalysed by nicotinate-nucleotide adenylyltransferase: nadD (CD178_00734).
5. Deamino-NAD+ => NAD+. ATP + Deamino-NAD+ + L-Glutamine + H2O <=> AMP + Diphosphate + NAD+ + L-Glutamate (R00257, EC 6.3.5.1). Catalysed by NAD+ synthase (glutamine-hydrolysing): nadE (CD178_00762).

[Coenzyme A biosynthesis, pantothenate => CoA (module M00120, complete in this genome)]
1. Pantothenate => D-4'-Phosphopantothenate. ATP + Pantothenate <=> ADP + D-4'-Phosphopantothenate (R03018, EC 2.7.1.33). Catalysed by type I pantothenate kinase: coaA (CD178_00606).
2. D-4'-Phosphopantothenate => (R)-4'-Phosphopantothenoyl-L-cysteine. CTP + D-4'-Phosphopantothenate + L-Cysteine <=> CMP + Diphosphate + (R)-4'-Phosphopantothenoyl-L-cysteine (R04231, EC 6.3.2.5). Catalysed by phosphopantothenoylcysteine decarboxylase / phosphopantothenate---cysteine ligase: coaBC (CD178_00198).
3. (R)-4'-Phosphopantothenoyl-L-cysteine => Pantetheine 4'-phosphate. (R)-4'-Phosphopantothenoyl-L-cysteine <=> Pantetheine 4'-phosphate + CO2 (R03269, EC 4.1.1.36). Catalysed by phosphopantothenoylcysteine decarboxylase / phosphopantothenate---cysteine ligase: coaBC.
4. Pantetheine 4'-phosphate => Dephospho-CoA. ATP + Pantetheine 4'-phosphate <=> Diphosphate + Dephospho-CoA (R03035, EC 2.7.7.3). Catalysed by pantetheine-phosphate adenylyltransferase: coaD (CD178_00637).
5. Dephospho-CoA => CoA. ATP + Dephospho-CoA <=> ADP + CoA (R00130, EC 2.7.1.24). Catalysed by dephospho-CoA kinase: coaE (CD178_00175).

[Biotin biosynthesis, pimeloyl-ACP/CoA => biotin (module M00123, complete in this genome)]
1. Pimeloyl-[acyl-carrier protein] => 8-Amino-7-oxononanoate. Pimeloyl-[acyl-carrier protein] + L-Alanine <=> 8-Amino-7-oxononanoate + Acyl-carrier protein + CO2 (R10124, EC 2.3.1.47). Catalysed by 8-amino-7-oxononanoate synthase: bioF_2 (CD178_02371).
2. New starting compound: Pimeloyl-CoA => 8-Amino-7-oxononanoate. Pimeloyl-CoA + L-Alanine <=> 8-Amino-7-oxononanoate + CoA + CO2 (R03210, EC 2.3.1.47). Catalysed by 8-amino-7-oxononanoate synthase: bioF_2.
3. 8-Amino-7-oxononanoate => 7,8-Diaminononanoate. S-Adenosyl-L-methionine + 8-Amino-7-oxononanoate <=> S-Adenosyl-4-methylthio-2-oxobutanoate + 7,8-Diaminononanoate (R03231, EC 2.6.1.62). Catalysed by adenosylmethionine---8-amino-7-oxononanoate aminotransferase: bioA (CD178_02372).
4. 7,8-Diaminononanoate => Dethiobiotin. ATP + 7,8-Diaminononanoate + CO2 <=> ADP + Orthophosphate + Dethiobiotin (R03182, EC 6.3.3.3). Catalysed by dethiobiotin synthetase: bioD1.
5. Dethiobiotin => Biotin. Dethiobiotin + Sulfur donor + 2 S-Adenosyl-L-methionine + 2 e- + 2 H+ <=> Biotin + 2 L-Methionine + 2 5'-Deoxyadenosine (R01078, EC 2.8.1.6). Catalysed by biotin synthase: bioB (CD178_00164).

[Molybdenum cofactor biosynthesis, GTP => molybdenum cofactor (module M00880, complete in this genome)]
1. GTP => (8S)-3',8-Cyclo-7,8-dihydroguanosine 5'-triphosphate. GTP + S-Adenosyl-L-methionine + Reduced acceptor <=> (8S)-3',8-Cyclo-7,8-dihydroguanosine 5'-triphosphate + 5'-Deoxyadenosine + L-Methionine + Acceptor (R09394, EC 4.1.99.22). Catalysed by GTP 3',8-cyclase: moaA (CD178_02390), moaA (CD178_03059).
2. (8S)-3',8-Cyclo-7,8-dihydroguanosine 5'-triphosphate => Precursor Z. (8S)-3',8-Cyclo-7,8-dihydroguanosine 5'-triphosphate + H2O <=> Precursor Z + Diphosphate (R11372, EC 4.6.1.17). Catalysed by cyclic pyranopterin monophosphate synthase: moaC (CD178_02184).
3. Precursor Z => Molybdopterin. Precursor Z + 2 Thiocarboxy-[sulfur-carrier protein] <=> Molybdopterin + 2 Sulfur-carrier protein (R09395, EC 2.8.1.12). Catalysed by molybdopterin synthase catalytic subunit: moaE (CD178_02251), moaE1 (CD178_03057).
4. Molybdopterin => Adenylated molybdopterin. ATP + Molybdopterin <=> Diphosphate + Adenylated molybdopterin (R09726, EC 2.7.7.75). Catalysed by molybdopterin adenylyltransferase: moaB (CD178_01423).
5. Adenylated molybdopterin => Molybdoenzyme molybdenum cofactor. Adenylated molybdopterin + Molybdate <=> Molybdoenzyme molybdenum cofactor + AMP + H2O (R09735, EC 2.10.1.1). Catalysed by molybdopterin molybdotransferase: moeA_1 (CD178_02367), moeA_2 (CD178_02731).

[Adenine ribonucleotide biosynthesis, IMP => ADP,ATP (module M00049, complete in this genome)]
1. IMP => N6-(1,2-Dicarboxyethyl)-AMP. GTP + IMP + L-Aspartate <=> GDP + Orthophosphate + N6-(1,2-Dicarboxyethyl)-AMP (R01135, EC 6.3.4.4). Catalysed by adenylosuccinate synthase: purA (CD178_00577).
2. N6-(1,2-Dicarboxyethyl)-AMP => AMP. N6-(1,2-Dicarboxyethyl)-AMP <=> Fumarate + AMP (R01083, EC 4.3.2.2). Catalysed by adenylosuccinate lyase: purB (CD178_02196).
3. AMP => ADP. ATP + AMP <=> 2 ADP (R00127, EC 2.7.4.3). Catalysed by adenylate kinase: adk (CD178_01851).
4. ADP => ATP. ATP + NDP <=> ADP + Nucleoside triphosphate (R00331, EC 2.7.4.6). Catalysed by nucleoside-diphosphate kinase: ndk.

[Lipoic acid biosynthesis, plants and bacteria, octanoyl-ACP => dihydrolipoyl-E2/H (module M00881, complete in this genome)]
1. Octanoyl-[acp] => [Lipoyl-carrier protein E2]-N6-octanoyl-L-lysine. Octanoyl-[acp] + Lipoyl-carrier protein E2 <=> [Lipoyl-carrier protein E2]-N6-octanoyl-L-lysine + Acyl-carrier protein (R12427, EC 2.3.1.181). Catalysed by lipoyl(octanoyl) transferase: lipB (CD178_02395).
2. [Lipoyl-carrier protein E2]-N6-octanoyl-L-lysine => Enzyme N6-(dihydrolipoyl)lysine. [Lipoyl-carrier protein E2]-N6-octanoyl-L-lysine + [Fe-S] cluster scaffold protein carrying a [4Fe-4S]2+ cluster + 2 S-Adenosyl-L-methionine + 2 Reduced [2Fe-2S] ferredoxin + 8 H+ <=> Enzyme N6-(dihydrolipoyl)lysine + [Fe-S] cluster scaffold protein + 2 Hydrogen sulfide + 4 Fe2+ + 2 L-Methionine + 2 5'-Deoxyadenosine + 2 Oxidized [2Fe-2S] ferredoxin (R12423, EC 2.8.1.8). Catalysed by lipoyl synthase: lipA (CD178_02189).
3. From the substrate of step 1: Octanoyl-[acp] => [Glycine cleavage system H]-N6-octanoyl-L-lysine. Octanoyl-[acp] + Glycine cleavage system H <=> [Glycine cleavage system H]-N6-octanoyl-L-lysine + Acyl-carrier protein (R12428, EC 2.3.1.181). Catalysed by lipoyl(octanoyl) transferase: lipB.
4. [Glycine cleavage system H]-N6-octanoyl-L-lysine => Dihydrolipoylprotein. [Glycine cleavage system H]-N6-octanoyl-L-lysine + [Fe-S] cluster scaffold protein carrying a [4Fe-4S]2+ cluster + 2 S-Adenosyl-L-methionine + 2 Reduced [2Fe-2S] ferredoxin + 8 H+ <=> Dihydrolipoylprotein + [Fe-S] cluster scaffold protein + 2 Hydrogen sulfide + 4 Fe2+ + 2 L-Methionine + 2 5'-Deoxyadenosine + 2 Oxidized [2Fe-2S] ferredoxin (R12424, EC 2.8.1.8). Catalysed by lipoyl synthase: lipA.

[Glutathione biosynthesis, glutamate => glutathione (module M00118, complete in this genome)]
1. L-Glutamate => gamma-L-Glutamyl-L-cysteine. ATP + L-Glutamate + L-Cysteine <=> ADP + Orthophosphate + gamma-L-Glutamyl-L-cysteine (R00894, EC 6.3.2.2). Catalysed by glutamate---cysteine ligase: gshA (CD178_02319).
2. gamma-L-Glutamyl-L-cysteine => Glutathione. ATP + gamma-L-Glutamyl-L-cysteine + Glycine <=> ADP + Orthophosphate + Glutathione (R00497, EC 6.3.2.3). Catalysed by glutathione synthase: gshB (CD178_00455).

[Cobalamin biosynthesis, anaerobic, uroporphyrinogen III => sirohydrochlorin => cobyrinate a,c-diamide (module M00924, partly present)]
1. Uroporphyrinogen III => Precorrin 2. 2 S-Adenosyl-L-methionine + Uroporphyrinogen III <=> 2 S-Adenosyl-L-homocysteine + Precorrin 2 (R03194, EC 2.1.1.107). Catalysed by uroporphyrin-III C-methyltransferase / precorrin-2 dehydrogenase / sirohydrochlorin ferrochelatase: cysG (CD178_01317).
2. Precorrin 2 => Sirohydrochlorin. Precorrin 2 + NAD+ <=> Sirohydrochlorin + NADH + H+ (R03947, EC 1.3.1.76). Catalysed by uroporphyrin-III C-methyltransferase / precorrin-2 dehydrogenase / sirohydrochlorin ferrochelatase: cysG.
3. Sirohydrochlorin => Cobalt-sirohydrochlorin. Reaction R05807. No gene is listed for this step.
4. Cobalt-sirohydrochlorin => Cobalt-factor III. Cobalt-sirohydrochlorin + S-Adenosyl-L-methionine <=> Cobalt-factor III + S-Adenosyl-L-homocysteine (R05808, EC 2.1.1.151). Catalysed by precorrin-2/cobalt-factor-2 C20-methyltransferase: cobI (CD178_00947).
5. Cobalt-factor III => Cobalt-precorrin 4. Reaction R11580. No gene is listed for this step.
6. Cobalt-precorrin 4 => Cobalt-precorrin 5A. Cobalt-precorrin 4 + S-Adenosyl-L-methionine <=> Cobalt-precorrin 5A + S-Adenosyl-L-homocysteine (R05810, EC 2.1.1.271). Catalysed by precorrin-4/cobalt-precorrin-4 C11-methyltransferase: cobM (CD178_00953).
7. Cobalt-precorrin 5A => Cobalt-precorrin 5B. Cobalt-precorrin 5A + H2O <=> Cobalt-precorrin 5B + Acetaldehyde (R07772, EC 3.7.1.12). Catalysed by cobalt-precorrin 5A hydrolase: CD178_00952.
8. Cobalt-precorrin 5B => Cobalt-precorrin 6. Cobalt-precorrin 5B + S-Adenosyl-L-methionine <=> Cobalt-precorrin 6 + S-Adenosyl-L-homocysteine (R07773, EC 2.1.1.195). Catalysed by cobalt-precorrin-5B (C1)-methyltransferase: CD178_00954.
9. Cobalt-precorrin 6 => Cobalt-dihydro-precorrin 6. Cobalt-precorrin 6 + NADH + H+ <=> Cobalt-dihydro-precorrin 6 + NAD+ (R05812, EC 1.3.1.106). Catalysed by precorrin-6A/cobalt-precorrin-6A reductase: cobK (CD178_00950).
10. Cobalt-dihydro-precorrin 6 => Cobalt-precorrin 7. Cobalt-dihydro-precorrin 6 + S-Adenosyl-L-methionine <=> Cobalt-precorrin 7 + S-Adenosyl-L-homocysteine + CO2 (R07774, EC 2.1.1.196). Catalysed by precorrin-6B C5,15-methyltransferase / cobalt-precorrin-6B C5,C15-methyltransferase: cobL (CD178_00951).
11. Cobalt-precorrin 7 => Cobalt-precorrin 8. Cobalt-precorrin 7 + S-Adenosyl-L-methionine <=> Cobalt-precorrin 8 + S-Adenosyl-L-homocysteine (R07775, EC 2.1.1.289). Catalysed by precorrin-6B C5,15-methyltransferase / cobalt-precorrin-6B C5,C15-methyltransferase: cobL.
12. Cobalt-precorrin 8 <=> Cobyrinate (R05814, EC 5.4.99.60). Catalysed by precorrin-8X/cobalt-precorrin-8 methylmutase: cobH (CD178_00946).
13. Cobyrinate => Cob(II)yrinate a,c diamide. Cobyrinate + 2 L-Glutamine + 2 ATP + 2 H2O <=> Cob(II)yrinate a,c diamide + 2 L-Glutamate + 2 ADP + 2 Orthophosphate (R05815, EC 6.3.5.11). Catalysed by cobyrinic acid a,c-diamide synthase: cobB_2 (CD178_00955).

[Cobalamin biosynthesis, aerobic, uroporphyrinogen III => precorrin 2 => cobyrinate a,c-diamide (module M00925, partly present)]
1. Uroporphyrinogen III => Precorrin 2. Reaction R03194 (cysG), as in step 1 of module M00924.
2. Precorrin 2 => Precorrin 3A. S-Adenosyl-L-methionine + Precorrin 2 <=> S-Adenosyl-L-homocysteine + Precorrin 3A + H+ (R03948, EC 2.1.1.130). Catalysed by precorrin-2/cobalt-factor-2 C20-methyltransferase: cobI.
3. Precorrin 3A => Precorrin 3B. Precorrin 3A + Oxygen + NADH + H+ <=> Precorrin 3B + NAD+ + H2O (R05217, EC 1.14.13.83). Catalysed by precorrin-3B synthase: CD178_00945.
4. Precorrin 3B => Precorrin 4. Reaction R05180. No gene is listed for this step.
5. Precorrin 4 => Precorrin 5. S-Adenosyl-L-methionine + Precorrin 4 <=> S-Adenosyl-L-homocysteine + Precorrin 5 (R05181, EC 2.1.1.133). Catalysed by precorrin-4/cobalt-precorrin-4 C11-methyltransferase: cobM.
6. Precorrin 5 => Precorrin 6X. Reaction R05219. No gene is listed for this step.
7. Precorrin 6X => Precorrin 6Y. Precorrin 6Y + NADP+ <=> Precorrin 6X + NADPH + H+ (R05150, EC 1.3.1.54). Catalysed by precorrin-6A/cobalt-precorrin-6A reductase: cobK.
8. Precorrin 6Y => Precorrin 8X. 2 S-Adenosyl-L-methionine + Precorrin 6Y <=> 2 S-Adenosyl-L-homocysteine + Precorrin 8X + CO2 (R05149, EC 2.1.1.132). Catalysed by precorrin-6B C5,15-methyltransferase / cobalt-precorrin-6B C5,C15-methyltransferase: cobL.
9. Precorrin 8X <=> Hydrogenobyrinate (R05177, EC 5.4.99.61). Catalysed by precorrin-8X/cobalt-precorrin-8 methylmutase: cobH.
10. Hydrogenobyrinate => Hydrogenobyrinate a,c diamide. Hydrogenobyrinate + 2 L-Glutamine + 2 ATP + 2 H2O <=> Hydrogenobyrinate a,c diamide + 2 Orthophosphate + 2 L-Glutamate + 2 ADP (R05224, EC 6.3.5.9). Catalysed by cobyrinic acid a,c-diamide synthase: cobB_2.
11. Hydrogenobyrinate a,c diamide => Cob(II)yrinate a,c diamide. Hydrogenobyrinate a,c diamide + Cobalt ion + ATP + H2O <=> Cob(II)yrinate a,c diamide + Orthophosphate + ADP + H+ (R05227, EC 6.6.1.2). Catalysed by cobaltochelatase CobN: cobN (CD178_00944); cobaltochelatase CobS: cobS_2 (CD178_02399); cobaltochelatase CobT: cobT (CD178_02400).

[Riboflavin biosynthesis, plants and bacteria, GTP => riboflavin/FMN/FAD (module M00125, partly present)]
1. GTP => 2,5-Diamino-6-(5-phospho-D-ribosylamino)pyrimidin-4(3H)-one. GTP + 4 H2O <=> Formate + 2,5-Diamino-6-(5-phospho-D-ribosylamino)pyrimidin-4(3H)-one + 2 Orthophosphate (R00425, EC 3.5.4.25). Catalysed by 3,4-dihydroxy 2-butanone 4-phosphate synthase / GTP cyclohydrolase II: ribBA (CD178_01178).
2. 2,5-Diamino-6-(5-phospho-D-ribosylamino)pyrimidin-4(3H)-one => 5-Amino-6-(5'-phosphoribosylamino)uracil. 2,5-Diamino-6-(5-phospho-D-ribosylamino)pyrimidin-4(3H)-one + H2O <=> 5-Amino-6-(5'-phosphoribosylamino)uracil + Ammonia (R03459, EC 3.5.4.26). Catalysed by diaminohydroxyphosphoribosylaminopyrimidine deaminase / 5-amino-6-(5-phosphoribosylamino)uracil reductase: ribD (CD178_01176).
3. 5-Amino-6-(5'-phosphoribosylamino)uracil => 5-Amino-6-(5'-phospho-D-ribitylamino)uracil. 5-Amino-6-(5'-phospho-D-ribitylamino)uracil + NADP+ <=> 5-Amino-6-(5'-phosphoribosylamino)uracil + NADPH + H+ (R03458, EC 1.1.1.193). Catalysed by diaminohydroxyphosphoribosylaminopyrimidine deaminase / 5-amino-6-(5-phosphoribosylamino)uracil reductase: ribD.
4. 5-Amino-6-(5'-phospho-D-ribitylamino)uracil => 5-Amino-6-(1-D-ribitylamino)uracil. Reaction R07280. No gene is listed for this step.
5. New starting compound: D-Ribulose 5-phosphate => L-3,4-Dihydroxybutan-2-one 4-phosphate. D-Ribulose 5-phosphate <=> L-3,4-Dihydroxybutan-2-one 4-phosphate + Formate (R07281, EC 4.1.99.12). Catalysed by 3,4-dihydroxy 2-butanone 4-phosphate synthase / GTP cyclohydrolase II: ribBA.
